Gut microbiome atlas model msp_0271: Exchange and demand reactions
Organism: [Eubacterium] sp. CAG:180 (metagenomic species pangenome msp_0271)
132 reactions.

Boundary reactions, boundary, both ways: Cl-; Cu2+; Mg; Ca2+; H2O; H2; Fe2+; fe3; L-Alanine; L-Arginine; L-Asparagine; L-Aspartate; L-Cysteine; L-Glutamate; L-Glutamine; L-Histidine; L-Isoleucine; L-Leucine; L-Lysine; L-Methionine; L-Phenylalanine; L-Threonine; L-Tryptophan; L-Tyrosine; L-Valine; Glycine; L-Proline; Mn2+; Co2+; Folate; H+; Zn2+; L-Serine.
Boundary reactions, boundary, closed by default: Sulfate; NH3; Nitrite; O2; H2S; Amylotriose; BIOT; Cytidine; Cytosine; D-Alanine; Deoxyguanosine; Deoxyinosine; Deoxyuridine; Glycerol; GSH; Guanine; Homocysteine; L-Inositol; Ornithine; PPi; XAN; 5'-Deoxyadenosine; Calomide; Cbl; Citrate; Cys-Gly; Glycolaldehyde; Maltohexaose; Methanol; N-Acetyl-D-glucosamine; PM; Putrescine; Sorbitol; Spermidine; Taurine; Thiamin; Adenine; Nicotinamide; D-Glutamate; N-Acetyl-D-mannosamine; Siroheme; Menaquinone 7; 2-Demethylmenaquinone 8; Menaquinone 8; Ubiquinone-8; ABEE; Neu5Ac; Nicotinamide ribonucleotide; 1,2-Diacyl-sn-glycerol dioctadecanoyl; L-Fucose; Arabinan; Amylose; Melitose; H2O2; Sulfite.
Boundary reactions, boundary, leaves the system: Biomass; Butyrate; D-Lactate; Ethanol; Formate; L-Lactate; Propionate; CO2; Acetate; Succinate; Acetaldehyde; Choline; Acetoacetate; Formaldehyde; Fumarate; indol; Isovaleric acid.
Boundary reactions, boundary, enters the system: Phosphate; D-Glucose; Adenosine; AMP; Deoxyadenosine; Deoxycytidine; D-Ribose; Heme; HYXN; Inosine; LACT; L-Arabinose; Maltose; Niacin; Pyridoxal; Riboflavin; Sucrose; Thymidine; Thyminose; Uracil; Uridine; PAN; D-Fructose; D-Mannose; beta D-Galactose; Starch; Melibiose.